One subsystem of 1393034.3 (emmamglass/ProbioticsAndWomensHealth), a genome-scale metabolic model of Atopobium deltae: 8 reactions and 17 genes.
The model file names no subsystems; reactions are grouped by the subsystem or pathway that their identifiers have in BiGG, VMH, KEGG or MetaCyc, so a group may be only a fragment of its pathway.
The model names genes by KEGG entries, such as cil:EG358_19235. These are probably homologs, not this organism's own genes.

reaction | equation | compartment | EC | gene rule | PMID
D-mannose-6-phosphate aldose-ketose-isomerase | D-mannose-6-phosphate <-> 6-O-phosphonato-beta-D-fructofuranose | cytosol | 5.3.1.8 | cil:EG358_19235 or olo:ADJ70_09880 | -
ATP:D-fructose 6-phosphotransferase | ATP + D-Fructose <-> ADP + H+ + 6-O-phosphonato-beta-D-fructofuranose | cytosol | 2.7.1.1, 2.7.1.4 | lacy:A4V08_34760 | -
Protein-N(pai)-phosphohistidine:sugar N(pai)-phosphotransferase | D-Fructose + Protein N-pros-phosphohistidine <-> D-fructose-1-phosphate + Protein histidine | cytosol | 2.7.1.69 | apv:Apar_1119 or bthv:CQJ30_17380 or eha:Ethha_0568 or pcat:Pcatena_04830 or caer:CSV91_02560 | -
D-Fructose 1-phosphate D-glyceraldehyde-3-phosphate-lyase | D-fructose-1-phosphate <-> D-Glyceraldehyde + Glycerone-phosphate | cytosol | 4.1.2.13 | ols:Olsu_0112 or dov:DSCO28_33870 or ols:Olsu_0682 | -
Fructose-1-Phosphate Kinase | ATP + D-fructose-1-phosphate <-> ADP + H+ + D-fructose-1,6-bisphosphate | cytosol | 2.7.1.56 | aarg:Aargi30884_06080 or pcat:Pcatena_11040 | -
Protein-N(pai)-phosphohistidine:sugar N(pai)-phosphotransferase | D-Mannitol + Protein N-pros-phosphohistidine <-> 1-O-phosphonato-D-mannitol + Protein histidine | cytosol | 2.7.1.69 | acg:AWM71_03770 or dat:HRM2_08670 | -
Mannose-1-Phosphate Guanylyltransferase | D-Mannose1-phosphate + GTP -> PPi + GDP-mannose | cytosol | 2.7.7.13 | ful:C4N20_04100 | -
D-Allose-6-Phosphate Aldose-Ketose-Isomerase | D-Allose 6-phosphate <-> Allulose 6-phosphate | cytosol | 5.3.1.- | ols:Olsu_0122 | -

Genes: cil:EG358_19235, olo:ADJ70_09880, ols:Olsu_0112, dov:DSCO28_33870, ols:Olsu_0682, apv:Apar_1119, bthv:CQJ30_17380, eha:Ethha_0568, pcat:Pcatena_04830, caer:CSV91_02560, aarg:Aargi30884_06080, pcat:Pcatena_11040, acg:AWM71_03770, dat:HRM2_08670, ful:C4N20_04100, lacy:A4V08_34760, ols:Olsu_0122

Subsystem: Fructose and mannose metabolism